Exchange and demand reactions in an organism or community that the file does not name
Subsystem of bg11-EX_photon_e:706.676-1_a_sunrise_30Context_Model (extrevaro/e-merlin), a genome-scale metabolic model of an organism or community that the file does not name. It holds 19 reactions.

Boundary reactions, extracellular space, enters the system: Light.

Boundary reactions, extracellular space, both ways: Calcium; Co2+; H+; H2O; O2; CO2; Nitrate; Potassium; Sulfate; Phosphate; Molybdate; Iron (Fe3+); Fe2+; Sodium; Manganese; Magnesium; Copper; Zinc.